Pathway: Microbial metabolism in diverse environments - Promethearchaeum syntrophicum
KEGG pathway psyt01120
Organism: Promethearchaeum syntrophicum (Prokaryotes > Archaea > Promethearchaeota > Promethearchaeum)
The steps and any description are KEGG's general ones. This genome's genes are matched to them by orthology.
Class: Pathway map

## Reductive pentose phosphate cycle (Calvin cycle) (module M00165, partly present)
Step 1: CO2 + D-Ribulose 1,5-bisphosphate <=> 3-Phospho-D-glycerate. D-Ribulose 1,5-bisphosphate + CO2 + H2O <=> 2 3-Phospho-D-glycerate (R00024, EC 4.1.1.39). Catalysed by ribulose-bisphosphate carboxylase large chain: rbcL_1 (DSAG12_01251).
Step 2: 3-Phospho-D-glycerate <=> 3-Phospho-D-glyceroyl phosphate. ATP + 3-Phospho-D-glycerate <=> ADP + 3-Phospho-D-glyceroyl phosphate (R01512, EC 2.7.2.3). Catalysed by phosphoglycerate kinase: pgk (DSAG12_01921).
Step 3: 3-Phospho-D-glyceroyl phosphate <=> D-Glyceraldehyde 3-phosphate. D-Glyceraldehyde 3-phosphate + Orthophosphate + NAD+ <=> 3-Phospho-D-glyceroyl phosphate + NADH + H+ (R01061, EC 1.2.1.12). Catalysed by glyceraldehyde 3-phosphate dehydrogenase (phosphorylating): gap (DSAG12_01916).
Step 4: D-Glyceraldehyde 3-phosphate <=> Glycerone phosphate (R01015, EC 5.3.1.1). Catalysed by triosephosphate isomerase (TIM): tpiA (DSAG12_02076).
Step 5: D-Glyceraldehyde 3-phosphate + Glycerone phosphate <=> D-Fructose 1,6-bisphosphate. D-Fructose 1,6-bisphosphate <=> Glycerone phosphate + D-Glyceraldehyde 3-phosphate (R01068, EC 4.1.2.13). Catalysed by fructose-bisphosphate aldolase, class II: DSAG12_02942.
Step 6: D-Fructose 1,6-bisphosphate <=> D-Fructose 6-phosphate. Reaction R00762. No gene is listed for this step.
Step 7: D-Fructose 6-phosphate + D-Glyceraldehyde 3-phosphate <=> D-Erythrose 4-phosphate + D-Xylulose 5-phosphate. Reaction R01067. No gene is listed for this step.
Step 8: D-Erythrose 4-phosphate + Glycerone phosphate <=> Sedoheptulose 1,7-bisphosphate. Sedoheptulose 1,7-bisphosphate <=> Glycerone phosphate + D-Erythrose 4-phosphate (R01829, EC 4.1.2.13). Catalysed by fructose-bisphosphate aldolase, class II: DSAG12_02942.
Step 9: From the product of step 7: D-Erythrose 4-phosphate + D-Fructose 6-phosphate <=> Sedoheptulose 7-phosphate + D-Glyceraldehyde 3-phosphate. Reaction R08575. No gene is listed for this step.
Step 10: From the product of step 8: Sedoheptulose 1,7-bisphosphate <=> Sedoheptulose 7-phosphate. Reaction R01845. No gene is listed for this step.
Step 11: Sedoheptulose 7-phosphate + D-Glyceraldehyde 3-phosphate <=> D-Ribose 5-phosphate + D-Xylulose 5-phosphate. Reaction R01641. No gene is listed for this step.
Step 12: D-Ribose 5-phosphate <=> D-Ribulose 5-phosphate (R01056, EC 5.3.1.6). Catalysed by ribose 5-phosphate isomerase A: rpiA (DSAG12_01314).
Step 13: From the product of step 11: D-Xylulose 5-phosphate <=> D-Ribulose 5-phosphate. D-Ribulose 5-phosphate <=> D-Xylulose 5-phosphate (R01529, EC 5.1.3.1). Catalysed by ribulose-phosphate 3-epimerase: rpe (DSAG12_01822).
Step 14: D-Ribulose 5-phosphate <=> D-Ribulose 1,5-bisphosphate. Reaction R01523. No gene is listed for this step.

## Semi-phosphorylative Entner-Doudoroff pathway, gluconate => glycerate-3P (module M00308, partly present)
Step 1: D-Gluconic acid <=> 2-Dehydro-3-deoxy-D-gluconate. Reaction R01538. No gene is listed for this step.
Step 2: 2-Dehydro-3-deoxy-D-gluconate <=> 2-Dehydro-3-deoxy-6-phospho-D-gluconate. ATP + 2-Dehydro-3-deoxy-D-gluconate <=> ADP + 2-Dehydro-3-deoxy-6-phospho-D-gluconate (R01541, EC 2.7.1.45). Catalysed by 2-dehydro-3-deoxygluconokinase: kdgK (DSAG12_03328).
Step 3: 2-Dehydro-3-deoxy-6-phospho-D-gluconate <=> D-Glyceraldehyde 3-phosphate + Pyruvate (R05605, EC 4.1.2.14). Catalysed by 2-dehydro-3-deoxyphosphogluconate aldolase / (4S)-4-hydroxy-2-oxoglutarate aldolase: DSAG12_03327.
Step 4: D-Glyceraldehyde 3-phosphate <=> 3-Phospho-D-glyceroyl phosphate. Reaction R01061 (gap), as in step 3 of module M00165.
Step 5: 3-Phospho-D-glyceroyl phosphate <=> 3-Phospho-D-glycerate. Reaction R01512 (pgk), as in step 2 of module M00165.

## Formaldehyde assimilation, ribulose monophosphate pathway (module M00345, partly present)
Step 1: D-Ribulose 5-phosphate + Formaldehyde <=> D-arabino-Hex-3-ulose 6-phosphate (R05338, EC 4.1.2.43). Catalysed by bifunctional enzyme Fae/Hps: faeB-hpsB (DSAG12_03237).
Step 2: D-arabino-Hex-3-ulose 6-phosphate <=> D-Fructose 6-phosphate. Reaction R05339. No gene is listed for this step.
Step 3: D-Fructose 6-phosphate <=> D-Fructose 1,6-bisphosphate. ATP + D-Fructose 6-phosphate <=> ADP + D-Fructose 1,6-bisphosphate (R00756, EC 2.7.1.11). Catalysed by ATP-dependent phosphofructokinase / diphosphate-dependent phosphofructokinase: DSAG12_00460.
Step 4: D-Fructose 1,6-bisphosphate <=> D-Glyceraldehyde 3-phosphate. Reaction R01068 (DSAG12_02942), as in step 5 of module M00165.

## Further reactions
* (R)-Methylmalonyl-CoA <=> Succinyl-CoA (R00833, EC 5.4.99.2). Catalysed by methylmalonyl-CoA mutase, N-terminal domain: DSAG12_02505; methylmalonyl-CoA mutase, C-terminal domain: DSAG12_02504.
* Fumarate <=> (S)-Malate. (S)-Malate <=> Fumarate + H2O (R01082, EC 4.2.1.2). Catalysed by fumarate hydratase subunit alpha: DSAG12_03542; fumarate hydratase subunit beta: DSAG12_03541.
* Crotonoyl-CoA <=> (S)-3-Hydroxybutanoyl-CoA. (S)-3-Hydroxybutanoyl-CoA <=> Crotonoyl-CoA + H2O (R03026, EC 4.2.1.17). Catalysed by enoyl-CoA hydratase / 3-hydroxyacyl-CoA dehydrogenase: DSAG12_01919.
* (S)-3-Hydroxybutanoyl-CoA <=> Acetoacetyl-CoA. (S)-3-Hydroxybutanoyl-CoA + NAD+ <=> Acetoacetyl-CoA + NADH + H+ (R01975, EC 1.1.1.35). Catalysed by enoyl-CoA hydratase / 3-hydroxyacyl-CoA dehydrogenase: DSAG12_01919.
* Acetoacetyl-CoA <=> Acetyl-CoA. 2 Acetyl-CoA <=> CoA + Acetoacetyl-CoA (R00238, EC 2.3.1.16, 2.3.1.9). Catalysed by acetyl-CoA C-acetyltransferase: DSAG12_00079, DSAG12_00436, DSAG12_03908; acetyl-CoA acyltransferase: DSAG12_02337.
* Acetyl-CoA <=> Pyruvate. 2 Reduced ferredoxin + Acetyl-CoA + CO2 + 2 H+ <=> 2 Oxidized ferredoxin + Pyruvate + CoA (R01196, EC 1.2.7.1, 1.2.7.11). Catalysed by pyruvate ferredoxin oxidoreductase alpha subunit: porA (DSAG12_00809); pyruvate ferredoxin oxidoreductase beta subunit: porB_1 (DSAG12_00252), porB_2 (DSAG12_00458), vorB (DSAG12_00808); pyruvate ferredoxin oxidoreductase delta subunit: porD (DSAG12_00254), vorD_2 (DSAG12_00456); pyruvate ferredoxin oxidoreductase gamma subunit: porC (DSAG12_00455); 2-oxoglutarate/2-oxoacid ferredoxin oxidoreductase subunit alpha: korA_1 (DSAG12_01113), korA_2 (DSAG12_02890); 2-oxoglutarate/2-oxoacid ferredoxin oxidoreductase subunit beta: korB_1 (DSAG12_01112), korB_2 (DSAG12_02891); 2-oxoisovalerate/pyruvate ferredoxin oxidoreductase gamma subunit: porG_2 (DSAG12_00810).
* Pyruvate <=> Phosphoenolpyruvate. ATP + Pyruvate + H2O <=> AMP + Phosphoenolpyruvate + Orthophosphate (R00199, EC 2.7.9.2). Catalysed by pyruvate, water dikinase: DSAG12_02006.
* Pyruvate <=> Phosphoenolpyruvate. ATP + Pyruvate + Orthophosphate <=> AMP + Phosphoenolpyruvate + Diphosphate (R00206, EC 2.7.9.1). Catalysed by pyruvate, orthophosphate dikinase: ppsA_2 (DSAG12_03802).
* Succinyl-CoA <=> 2-Oxoglutarate. 2 Reduced ferredoxin + Succinyl-CoA + CO2 + 2 H+ <=> 2 Oxidized ferredoxin + 2-Oxoglutarate + CoA (R01197, EC 1.2.7.11, 1.2.7.3). Catalysed by 2-oxoglutarate/2-oxoacid ferredoxin oxidoreductase subunit alpha: korA_1, korA_2; 2-oxoglutarate/2-oxoacid ferredoxin oxidoreductase subunit beta: korB_1, korB_2; 2-oxoglutarate ferredoxin oxidoreductase subunit delta: DSAG12_02889; 2-oxoglutarate ferredoxin oxidoreductase subunit gamma: korC (DSAG12_02892).
* 2-Oxoglutarate <=> Isocitrate. Isocitrate + NADP+ <=> 2-Oxoglutarate + CO2 + NADPH + H+ (R00267, EC 1.1.1.42). Catalysed by isocitrate dehydrogenase: DSAG12_02465.
* Isocitrate <=> cis-Aconitate. Isocitrate <=> cis-Aconitate + H2O (R01900, EC 4.2.1.3). Catalysed by aconitate hydratase: hacA (DSAG12_02468).
* cis-Aconitate <=> Citrate. Citrate <=> cis-Aconitate + H2O (R01325, EC 4.2.1.3). Catalysed by aconitate hydratase: hacA.
* Citrate <=> Acetyl-CoA. ATP + Citrate + CoA <=> ADP + Orthophosphate + Acetyl-CoA + Oxaloacetate (R00352, EC 2.3.3.8). Catalysed by ATP citrate (pro-S)-lyase: sucD_2 (DSAG12_02466); ATP-citrate lyase beta-subunit: DSAG12_02467.
* (R)-3-Hydroxybutanoyl-CoA <=> Crotonoyl-CoA. (R)-3-Hydroxybutanoyl-CoA <=> Crotonoyl-CoA + H2O (R03027, EC 4.2.1.55). Catalysed by 3-hydroxybutyryl-CoA dehydratase: DSAG12_00082, DSAG12_00785, DSAG12_01221.
* Isocitrate <=> Oxalosuccinate. Isocitrate + NADP+ <=> Oxalosuccinate + NADPH + H+ (R01899, EC 1.1.1.42). Catalysed by isocitrate dehydrogenase: DSAG12_02465.
* Oxalosuccinate <=> 2-Oxoglutarate. Oxalosuccinate <=> 2-Oxoglutarate + CO2 (R00268, EC 1.1.1.42). Catalysed by isocitrate dehydrogenase: DSAG12_02465.
* 2-Oxoglutarate <=> L-Glutamate. L-Glutamate + NADP+ + H2O <=> 2-Oxoglutarate + Ammonia + NADPH + H+ (R00248, EC 1.4.1.3, 1.4.1.4). Catalysed by glutamate dehydrogenase (NAD(P)+): gdhA_1 (DSAG12_02000); glutamate dehydrogenase (NADP+): gdhA_3 (DSAG12_02005).
* 5-Aminopentanoate <=> 5-Oxopentanoate. 5-Aminopentanoate + 2-Oxoglutarate <=> 5-Oxopentanoate + L-Glutamate (R02274, EC 2.6.1.48). Catalysed by 4-aminobutyrate aminotransferase / (S)-3-amino-2-methylpropionate transaminase / 5-aminovalerate transaminase: hemL_2 (DSAG12_01484).
* L-Lysine <=> D-Lysine (R00460, EC 5.1.1.10). Catalysed by amino-acid racemase: DSAG12_00623.
* Glycine <=> L-Serine. 5,10-Methylenetetrahydrofolate + Glycine + H2O <=> Tetrahydrofolate + L-Serine (R00945, EC 2.1.2.1). Catalysed by glycine hydroxymethyltransferase: glyA_1 (DSAG12_01588).
* Hydroxypyruvate <=> D-Glycerate. D-Glycerate + NAD+ <=> Hydroxypyruvate + NADH + H+ (R01388, EC 1.1.1.26). Catalysed by glyoxylate reductase: gyaR_2 (DSAG12_02431).
* 2-Phospho-D-glycerate <=> Phosphoenolpyruvate. 2-Phospho-D-glycerate <=> Phosphoenolpyruvate + H2O (R00658, EC 4.2.1.11). Catalysed by enolase 1/2/3: eno (DSAG12_00075).
* D-Fructose 6-phosphate <=> alpha-D-Glucose 6-phosphate. alpha-D-Glucose 6-phosphate <=> D-Fructose 6-phosphate (R13199, EC 5.3.1.9). Catalysed by glucose-6-phosphate isomerase: pgi (DSAG12_03753).
* alpha-D-Glucose 6-phosphate <=> beta-D-Glucose 6-phosphate (R02739, EC 5.3.1.9). Catalysed by glucose-6-phosphate isomerase: pgi.
* 2-(1,2-Epoxy-1,2-dihydrophenyl)acetyl-CoA <=> 2-Oxepin-2(3H)-ylideneacetyl-CoA (R09837, EC 5.3.3.18). Catalysed by 2-(1,2-epoxy-1,2-dihydrophenyl)acetyl-CoA isomerase: DSAG12_03010.
* 3-Oxo-5,6-dehydrosuberyl-CoA <=> 5-Carboxy-2-pentenoyl-CoA. 3-Oxo-5,6-dehydrosuberyl-CoA + CoA <=> 5-Carboxy-2-pentenoyl-CoA + Acetyl-CoA (R09839, EC 2.3.1.223). Catalysed by 2-(1,2-epoxy-1,2-dihydrophenyl)acetyl-CoA isomerase: DSAG12_03010.
* 3-Oxoadipyl-CoA <=> Succinyl-CoA. Succinyl-CoA + Acetyl-CoA <=> CoA + 3-Oxoadipyl-CoA (R00829, EC 2.3.1.16). Catalysed by acetyl-CoA acyltransferase: DSAG12_02337.
* CO2 <=> Formylmethanofuran. Formylmethanofuran + 2 Oxidized ferredoxin + H2O <=> Methanofuran + 2 Reduced ferredoxin + CO2 + 2 H+ (R03015, EC 1.2.7.12). Catalysed by 4Fe-4S ferredoxin: mvhB (DSAG12_02808).
* Formylmethanofuran <=> 5-Formyl-5,6,7,8-tetrahydromethanopterin. Formylmethanofuran + 5,6,7,8-Tetrahydromethanopterin <=> Methanofuran + 5-Formyl-5,6,7,8-tetrahydromethanopterin (R03390, EC 2.3.1.101). Catalysed by formylmethanofuran--tetrahydromethanopterin N-formyltransferase: ftr (DSAG12_02401).
* Coenzyme M 7-mercaptoheptanoylthreonine-phosphate heterodisulfide <=> Coenzyme B + Coenzyme M. Coenzyme B + Coenzyme M + 2 Oxidized ferredoxin <=> Coenzyme M 7-mercaptoheptanoylthreonine-phosphate heterodisulfide + 2 Reduced ferredoxin + 2 H+ (R11931, EC 1.8.7.3). Catalysed by heterodisulfide reductase subunit A2: hdrA_1 (DSAG12_01136), hdrA_2 (DSAG12_01147), hdrA_4 (DSAG12_02805), hdrA_5 (DSAG12_03220), hdrA_6 (DSAG12_03721), hdlA_4 (DSAG12_03723), hdrA_7 (DSAG12_03724); heterodisulfide reductase subunit B2: hdrB_1 (DSAG12_01137), hdrB_2 (DSAG12_01146), hdrB_3 (DSAG12_01161), hdrB_4 (DSAG12_02807), hdrB_5 (DSAG12_03223), hdrB_6 (DSAG12_03725), hdrB_7 (DSAG12_03952); heterodisulfide reductase subunit C2: hdrC_1 (DSAG12_01138), hdrC_2 (DSAG12_01145), hdrC_3 (DSAG12_01162), hdrC_4 (DSAG12_02806), hdrC_5 (DSAG12_03218), hdrC_6 (DSAG12_03726), hdrC_7 (DSAG12_03953).
* Coenzyme M 7-mercaptoheptanoylthreonine-phosphate heterodisulfide <=> Coenzyme B + Coenzyme M. Coenzyme M 7-mercaptoheptanoylthreonine-phosphate heterodisulfide + Dihydromethanophenazine <=> Coenzyme B + Coenzyme M + Methanophenazine (R04540, EC 1.8.98.1). Catalysed by heterodisulfide reductase subunit D: hdrD_1 (DSAG12_01123), hdrD_2 (DSAG12_02413), hdrD_3 (DSAG12_02953).
* Coenzyme M 7-mercaptoheptanoylthreonine-phosphate heterodisulfide <=> Coenzyme B + Coenzyme M. Coenzyme B + Coenzyme M + 2 Coenzyme F420 + 2 Reduced ferredoxin + 2 H+ <=> Coenzyme M 7-mercaptoheptanoylthreonine-phosphate heterodisulfide + 2 Reduced coenzyme F420 + 2 Oxidized ferredoxin (R11928, EC 1.8.98.4). Catalysed by heterodisulfide reductase subunit A2: hdrA_1, hdrA_2, hdrA_4, hdrA_5, hdrA_6, hdlA_4, hdrA_7; heterodisulfide reductase subunit B2: hdrB_1, hdrB_2, hdrB_3, hdrB_4, hdrB_5, hdrB_6, hdrB_7; heterodisulfide reductase subunit C2: hdrC_1, hdrC_2, hdrC_3, hdrC_4, hdrC_5, hdrC_6, hdrC_7.
* Coenzyme M 7-mercaptoheptanoylthreonine-phosphate heterodisulfide <=> Coenzyme B + Coenzyme M. Coenzyme B + Coenzyme M + 2 Reduced ferredoxin + 2 H+ <=> Coenzyme M 7-mercaptoheptanoylthreonine-phosphate heterodisulfide + 2 Oxidized ferredoxin + 2 Hydrogen (R11943, EC 1.8.98.5). Catalysed by heterodisulfide reductase subunit A2: hdrA_1, hdrA_2, hdrA_4, hdrA_5, hdrA_6, hdlA_4, hdrA_7; heterodisulfide reductase subunit B2: hdrB_1, hdrB_2, hdrB_3, hdrB_4, hdrB_5, hdrB_6, hdrB_7; heterodisulfide reductase subunit C2: hdrC_1, hdrC_2, hdrC_3, hdrC_4, hdrC_5, hdrC_6, hdrC_7; F420-non-reducing hydrogenase large subunit: vhcA (DSAG12_03951); F420-non-reducing hydrogenase iron-sulfur subunit: mvhD_1 (DSAG12_01135), mvhD_2 (DSAG12_01148), mvhD_4 (DSAG12_02804), vhcD (DSAG12_03720), mvhD_5 (DSAG12_03722); F420-non-reducing hydrogenase small subunit: mvhG_2 (DSAG12_03954).
* Coenzyme M 7-mercaptoheptanoylthreonine-phosphate heterodisulfide <=> Coenzyme B + Coenzyme M. Coenzyme B + Coenzyme M + 2 Reduced ferredoxin + 2 CO2 + 2 H+ <=> Coenzyme M 7-mercaptoheptanoylthreonine-phosphate heterodisulfide + 2 Oxidized ferredoxin + 2 Formate (R11944, EC 1.8.98.6). Catalysed by formate dehydrogenase (coenzyme F420) beta subunit: fdhB_1 (DSAG12_02784), fdhB_2 (DSAG12_03719); heterodisulfide reductase subunit A2: hdrA_1, hdrA_2, hdrA_4, hdrA_5, hdrA_6, hdlA_4, hdrA_7; heterodisulfide reductase subunit B2: hdrB_1, hdrB_2, hdrB_3, hdrB_4, hdrB_5, hdrB_6, hdrB_7; heterodisulfide reductase subunit C2: hdrC_1, hdrC_2, hdrC_3, hdrC_4, hdrC_5, hdrC_6, hdrC_7; F420-non-reducing hydrogenase iron-sulfur subunit: mvhD_1, mvhD_2, mvhD_4, vhcD, mvhD_5.
* Acetate <=> Acetyl-CoA. ATP + Acetate + CoA <=> AMP + Diphosphate + Acetyl-CoA (R00235, EC 6.2.1.1). Catalysed by acetyl-CoA synthetase: acsA_5 (DSAG12_02681).
* CO2 <=> CO. CO + H2O + 2 Oxidized ferredoxin <=> CO2 + 2 Reduced ferredoxin + 2 H+ (R07157, EC 1.2.7.4). Catalysed by anaerobic carbon-monoxide dehydrogenase iron sulfur subunit: hmeA (DSAG12_02801).
* Formate + Tetrahydrofolate <=> 10-Formyltetrahydrofolate. Tetrahydrofolate + Formate + ATP <=> ADP + Orthophosphate + 10-Formyltetrahydrofolate (R00943, EC 6.3.4.3). Catalysed by formate--tetrahydrofolate ligase: fhs (DSAG12_00012).
* 10-Formyltetrahydrofolate <=> 5,10-Methenyltetrahydrofolate. 5,10-Methenyltetrahydrofolate + H2O <=> 10-Formyltetrahydrofolate + H+ (R01655, EC 3.5.4.9). Catalysed by methylenetetrahydrofolate dehydrogenase (NADP+) / methenyltetrahydrofolate cyclohydrolase: folD (DSAG12_03248).
* 5,10-Methenyltetrahydrofolate <=> 5,10-Methylenetetrahydrofolate. 5,10-Methylenetetrahydrofolate + NADP+ <=> 5,10-Methenyltetrahydrofolate + NADPH (R01220, EC 1.5.1.5). Catalysed by methylenetetrahydrofolate dehydrogenase (NADP+) / methenyltetrahydrofolate cyclohydrolase: folD.
* 5,10-Methylenetetrahydrofolate <=> 5-Methyltetrahydrofolate. 5-Methyltetrahydrofolate + NAD+ <=> 5,10-Methylenetetrahydrofolate + NADH + H+ (R07168, EC 1.5.1.54). Catalysed by methylenetetrahydrofolate reductase (NADH): metF (DSAG12_00468).
* (2R)-3-Sulfolactate <=> 3-Sulfopyruvate. (2R)-3-Sulfolactate + NAD+ <=> 3-Sulfopyruvate + NADH + H+ (R07136, EC 1.1.1.337). Catalysed by L-2-hydroxycarboxylate dehydrogenase (NAD+): mdh (DSAG12_01758).
* 3-Sulfopyruvate <=> Sulfoacetaldehyde. 3-Sulfopyruvate <=> Sulfoacetaldehyde + CO2 (R05774, EC 4.1.1.79). Catalysed by sulfopyruvate decarboxylase subunit alpha: comD (DSAG12_03866); sulfopyruvate decarboxylase subunit beta: comE_2 (DSAG12_03865).
* D-Glyceraldehyde <=> D-Glycerate. D-Glyceraldehyde + H2O + Oxidized ferredoxin <=> D-Glycerate + H+ + Reduced ferredoxin (R08571, EC 1.2.7.5). Catalysed by aldehyde:ferredoxin oxidoreductase: aor_1 (DSAG12_00337), aor_2 (DSAG12_00442), aor_3 (DSAG12_01414), aor_4 (DSAG12_02354), aor_5 (DSAG12_02476), aor_6 (DSAG12_02501), aor_7 (DSAG12_02802).
* 3'-Phosphoadenylyl sulfate <=> Sulfite. Thioredoxin + 3'-Phosphoadenylyl sulfate <=> Thioredoxin disulfide + Sulfite + Adenosine 3',5'-bisphosphate (R02021, EC 1.8.4.8). Catalysed by phosphoadenosine phosphosulfate reductase: DSAG12_00591.
* 2-Oxo-2,3-dihydrofuran-5-acetate <=> 3-Oxoadipate. 2-Oxo-2,3-dihydrofuran-5-acetate + H2O <=> 3-Oxoadipate (R02991, EC 3.1.1.24). Catalysed by 3-oxoadipate enol-lactonase: DSAG12_01232.
* Acetate <=> Acetyl-CoA. ATP + Acetate + CoA <=> ADP + Acetyl-CoA + Orthophosphate (R00229, EC 6.2.1.13). Catalysed by acetate---CoA ligase (ADP-forming) subunit alpha: DSAG12_02530, DSAG12_03755; acetate---CoA ligase (ADP-forming) subunit beta: DSAG12_03901; acetate---CoA ligase (ADP-forming): acs (DSAG12_00164), sucD_1 (DSAG12_01757), DSAG12_02187, DSAG12_02479, DSAG12_02913.
* Glycolate <=> Glyoxylate. Glycolate + NAD+ <=> Glyoxylate + NADH + H+ (R00717, EC 1.1.1.26). Catalysed by glyoxylate reductase: gyaR_2.
* Pyruvate <=> Phosphoenolpyruvate. ATP + Pyruvate <=> ADP + Phosphoenolpyruvate (R00200, EC 2.7.1.40). Catalysed by pyruvate kinase: pyk (DSAG12_02107).
* 3-Phosphonopyruvate <=> Phosphonoacetaldehyde. 3-Phosphonopyruvate <=> Phosphonoacetaldehyde + CO2 (R04053, EC 4.1.1.82). Catalysed by phosphonopyruvate decarboxylase: comE_1 (DSAG12_01621).
* Pyruvate <=> Acetyl-CoA. Pyruvate + CoA + NAD+ <=> Acetyl-CoA + CO2 + NADH + H+ (R00209, EC 1.2.1.104). Catalysed by dihydrolipoyl dehydrogenase: lpdA_2 (DSAG12_03318).
* Oxaloacetate <=> Phosphoenolpyruvate. GTP + Oxaloacetate <=> GDP + Phosphoenolpyruvate + CO2 (R00431, EC 4.1.1.32). Catalysed by phosphoenolpyruvate carboxykinase (GTP): pckG (DSAG12_01660).
* Oxaloacetate <=> Phosphoenolpyruvate. ITP + Oxaloacetate <=> IDP + Phosphoenolpyruvate + CO2 (R00726, EC 4.1.1.32). Catalysed by phosphoenolpyruvate carboxykinase (GTP): pckG.
* L-Glutamate <=> 2-Oxoglutarate. L-Glutamate + NAD+ + H2O <=> 2-Oxoglutarate + Ammonia + NADH + H+ (R00243, EC 1.4.1.3). Catalysed by glutamate dehydrogenase (NAD(P)+): gdhA_1.
* 2-Oxoglutarate <=> Succinyl-CoA. 2-Oxoglutarate + CoA + NAD+ <=> Succinyl-CoA + CO2 + NADH + H+ (R08549, EC 1.2.1.105). Catalysed by dihydrolipoyl dehydrogenase: lpdA_2.
* 4-Aminobutanoate <=> Succinate semialdehyde. 4-Aminobutanoate + 2-Oxoglutarate <=> Succinate semialdehyde + L-Glutamate (R01648, EC 2.6.1.19). Catalysed by 4-aminobutyrate aminotransferase / (S)-3-amino-2-methylpropionate transaminase / 5-aminovalerate transaminase: hemL_2.
* L-Glutamate <=> L-Glutamyl-tRNA(Glu). tRNA(Glu) + L-Glutamate + ATP <=> L-Glutamyl-tRNA(Glu) + Diphosphate + AMP (R05578, EC 6.1.1.17). Catalysed by glutamyl-tRNA synthetase: gltX (DSAG12_00033).
* (S)-4-Amino-5-oxopentanoate <=> 5-Aminolevulinate. 5-Aminolevulinate <=> (S)-4-Amino-5-oxopentanoate (R02272, EC 5.4.3.8). Catalysed by glutamate-1-semialdehyde 2,1-aminomutase: hemL_3 (DSAG12_01858), hemL_5 (DSAG12_02975).
* 3-Phospho-D-glycerate <=> 3-Phosphonooxypyruvate. 3-Phospho-D-glycerate + NAD+ <=> 3-Phosphonooxypyruvate + NADH + H+ (R01513, EC 1.1.1.95). Catalysed by D-3-phosphoglycerate dehydrogenase / 2-oxoglutarate reductase: gyaR_1 (DSAG12_00159).
* D-Fructose 6-phosphate <=> D-Fructose 1,6-bisphosphate. Diphosphate + D-Fructose 6-phosphate <=> Orthophosphate + D-Fructose 1,6-bisphosphate (R00764, EC 2.7.1.90). Catalysed by ATP-dependent phosphofructokinase / diphosphate-dependent phosphofructokinase: DSAG12_00460.
* D-Ribose 5-phosphate <=> 5-Phospho-alpha-D-ribose 1-diphosphate. ATP + D-Ribose 5-phosphate <=> AMP + 5-Phospho-alpha-D-ribose 1-diphosphate (R01049, EC 2.7.6.1). Catalysed by ribose-phosphate pyrophosphokinase: prs (DSAG12_01816).
* L-Serine <=> O-Acetyl-L-serine. L-Serine + Acetyl-CoA <=> O-Acetyl-L-serine + CoA (R00586, EC 2.3.1.30). Catalysed by serine O-acetyltransferase: cysE (DSAG12_02057).
* Hydrogen sulfide + O-Acetyl-L-serine <=> Acetate + L-Cysteine. O-Acetyl-L-serine + Hydrogen sulfide <=> L-Cysteine + Acetate (R00897, EC 2.5.1.47). Catalysed by cysteine synthase: thrC_1 (DSAG12_02056), DSAG12_02823.
* L-Serine <=> 5,10-Methylenetetrahydromethanopterin. L-Serine + 5,6,7,8-Tetrahydromethanopterin <=> 5,10-Methylenetetrahydromethanopterin + Glycine + H2O (R09099, EC 2.1.2.1). Catalysed by glycine hydroxymethyltransferase: glyA_1.
* 2-Phospho-D-glycerate <=> 3-Phospho-D-glycerate (R01518, EC 5.4.2.11). Catalysed by 2,3-bisphosphoglycerate-dependent phosphoglycerate mutase: DSAG12_02923, DSAG12_02924, DSAG12_02925, gpmB (DSAG12_03736).
* alpha-D-Glucose 6-phosphate <=> beta-D-Fructose 6-phosphate (R02740, EC 5.3.1.9). Catalysed by glucose-6-phosphate isomerase: pgi.
* Formate <=> CO2. Formate + Coenzyme F420 <=> CO2 + Reduced coenzyme F420 (R10797, EC 1.17.98.3). Catalysed by formate dehydrogenase (coenzyme F420) beta subunit: fdhB_1, fdhB_2.
* Formylmethanofuran <=> Formate. Formylmethanofuran + H2O <=> Formate + Methanofuran (R08060, EC 1.2.7.12). Catalysed by 4Fe-4S ferredoxin: mvhB.
* Formaldehyde <=> 5,10-Methylenetetrahydromethanopterin. 5,6,7,8-Tetrahydromethanopterin + Formaldehyde <=> 5,10-Methylenetetrahydromethanopterin + H2O (R08058, EC 4.2.1.147). Catalysed by bifunctional enzyme Fae/Hps: faeB-hpsB.
* 3-Oxopimeloyl-CoA <=> Glutaryl-CoA. 3-Oxopimeloyl-CoA + CoA <=> Glutaryl-CoA + Acetyl-CoA (R05586, EC 2.3.1.16). Catalysed by acetyl-CoA acyltransferase: DSAG12_02337.
* Ammonia <=> L-Glutamine. ATP + L-Glutamate + Ammonia <=> ADP + Orthophosphate + L-Glutamine (R00253, EC 6.3.1.2). Catalysed by glutamine synthetase: glnA_1 (DSAG12_03495), glnA_2 (DSAG12_03740).
* Acrylic acid <=> Propenoyl-CoA. Acetyl-CoA + Acrylic acid <=> Acetate + Propenoyl-CoA (R05509, EC 2.8.3.12). Catalysed by glutaconate CoA-transferase, subunit A: DSAG12_00085; glutaconate CoA-transferase, subunit B: DSAG12_00084.
* Carbamoyl phosphate <=> Ammonia + CO2. ATP + Ammonia + HCO3- <=> ADP + Carbamoyl phosphate + H2O (R00150, EC 2.7.2.2). Catalysed by carbamate kinase: cpkA (DSAG12_02327).
* UDP-glucose <=> UDP-glucuronate. UDP-glucose + H2O + 2 NAD+ <=> UDP-glucuronate + 2 NADH + 2 H+ (R00286, EC 1.1.1.22). Catalysed by UDPglucose 6-dehydrogenase: aglM (DSAG12_01705).
* Ethanol <=> Acetaldehyde. Ethanol + NAD+ <=> Acetaldehyde + NADH + H+ (R00754, EC 1.1.1.1). Catalysed by alcohol dehydrogenase: DSAG12_00444; alcohol dehydrogenase, propanol-preferring: adh_2 (DSAG12_03179).
* D-Fructose <=> D-Fructose 1-phosphate. ATP + D-Fructose <=> ADP + D-Fructose 1-phosphate (R00866, EC 2.7.1.3). Catalysed by ketohexokinase: DSAG12_01166.
* D-Fructose 1-phosphate <=> Glycerone phosphate. D-Fructose 1-phosphate <=> Glycerone phosphate + D-Glyceraldehyde (R02568, EC 4.1.2.13). Catalysed by fructose-bisphosphate aldolase, class II: DSAG12_02942.
* D-Glucose 1-phosphate <=> alpha-D-Glucose. D-Glucose 1-phosphate + H2O <=> alpha-D-Glucose + Orthophosphate (R00947, EC 3.1.3.10). Catalysed by glucose-1-phosphatase: DSAG12_02559.
* D-Glucose 1-phosphate <=> alpha-D-Glucose 6-phosphate (R00959, EC 5.4.2.2). Catalysed by phosphomannomutase / phosphoglucomutase: glmM_2 (DSAG12_02300).
* Butanoyl-CoA <=> Crotonoyl-CoA. Butanoyl-CoA + FAD <=> FADH2 + Crotonoyl-CoA (R01175, EC 1.3.8.1). Catalysed by butyryl-CoA dehydrogenase: DSAG12_00081, DSAG12_01297, DSAG12_03076.
* Benzoyl phosphate <=> Benzoate. Benzoyl phosphate + H2O <=> Benzoate + Orthophosphate (R01421, EC 3.6.1.7). Catalysed by acylphosphatase: acyP (DSAG12_03680).
* O-Phospho-L-homoserine <=> L-Threonine. O-Phospho-L-homoserine + H2O <=> L-Threonine + Orthophosphate (R01466, EC 4.2.3.1). Catalysed by threonine synthase: thrC_2 (DSAG12_02081).
* L-Threonine <=> Glycine. L-Threonine <=> Glycine + Acetaldehyde (R00751, EC 4.1.2.48). Catalysed by threonine aldolase: DSAG12_01047.
* L-Homoserine <=> L-Aspartate 4-semialdehyde. L-Homoserine + NAD+ <=> L-Aspartate 4-semialdehyde + NADH + H+ (R01773, EC 1.1.1.3). Catalysed by homoserine dehydrogenase: DSAG12_01410.
* L-Homoserine <=> L-Aspartate 4-semialdehyde. L-Homoserine + NADP+ <=> L-Aspartate 4-semialdehyde + NADPH + H+ (R01775, EC 1.1.1.3). Catalysed by homoserine dehydrogenase: DSAG12_01410.
* N-Succinyl-LL-2,6-diaminoheptanedioate <=> LL-2,6-Diaminoheptanedioate. N-Succinyl-LL-2,6-diaminoheptanedioate + H2O <=> Succinate + LL-2,6-Diaminoheptanedioate (R02734, EC 3.5.1.18). Catalysed by succinyl-diaminopimelate desuccinylase: DSAG12_02473.
* meso-2,6-Diaminoheptanedioate <=> L-Lysine. meso-2,6-Diaminoheptanedioate <=> L-Lysine + CO2 (R00451, EC 4.1.1.20). Catalysed by diaminopimelate decarboxylase: lysA (DSAG12_00647).
* L-Fuculose 1-phosphate <=> (S)-Lactaldehyde + Glycerone phosphate. L-Fuculose 1-phosphate <=> Glycerone phosphate + (S)-Lactaldehyde (R02262, EC 4.1.2.17). Catalysed by L-fuculose-phosphate aldolase: fucA (DSAG12_03503).
* 7-Methyl-3-oxo-6-octenoyl-CoA <=> 5-Methylhex-4-enoyl-CoA + Acetyl-CoA. 7-Methyl-3-oxo-6-octenoyl-CoA + CoA <=> 5-Methylhex-4-enoyl-CoA + Acetyl-CoA (R08091, EC 2.3.1.16). Catalysed by acetyl-CoA acyltransferase: DSAG12_02337.
* 5-Methyl-3-oxo-4-hexenoyl-CoA <=> 3-Methylcrotonyl-CoA. 5-Methyl-3-oxo-4-hexenoyl-CoA + CoA <=> 3-Methylcrotonyl-CoA + Acetyl-CoA (R08095, EC 2.3.1.16). Catalysed by acetyl-CoA acyltransferase: DSAG12_02337.
* trans-3-Chloro-2-propene-1-ol <=> trans-3-Chloroallyl aldehyde. trans-3-Chloro-2-propene-1-ol + NAD+ <=> trans-3-Chloroallyl aldehyde + NADH + H+ (R05233, EC 1.1.1.1). Catalysed by alcohol dehydrogenase: DSAG12_00444; alcohol dehydrogenase, propanol-preferring: adh_2.
* cis-3-Chloro-2-propene-1-ol <=> cis-3-Chloroallyl aldehyde. cis-3-Chloro-2-propene-1-ol + NAD+ <=> cis-3-Chloroallyl aldehyde + NADH + H+ (R05234, EC 1.1.1.1). Catalysed by alcohol dehydrogenase: DSAG12_00444; alcohol dehydrogenase, propanol-preferring: adh_2.
* Benzoylacetyl-CoA <=> Benzoyl-CoA. Benzoylacetyl-CoA + CoA <=> Benzoyl-CoA + Acetyl-CoA (R05506, EC 2.3.1.16). Catalysed by acetyl-CoA acyltransferase: DSAG12_02337.
* 1-Hydroxymethylnaphthalene <=> 1-Naphthaldehyde. 1-Hydroxymethylnaphthalene + NAD+ <=> 1-Naphthaldehyde + NADH + H+ (R06917, EC 1.1.1.1). Catalysed by alcohol dehydrogenase: DSAG12_00444; alcohol dehydrogenase, propanol-preferring: adh_2.
* (2-Naphthyl)methanol <=> 2-Naphthaldehyde. (2-Naphthyl)methanol + NAD+ <=> 2-Naphthaldehyde + NADH + H+ (R06927, EC 1.1.1.1). Catalysed by alcohol dehydrogenase: DSAG12_00444; alcohol dehydrogenase, propanol-preferring: adh_2.
* 2,4-Diamino-6-nitrotoluene <=> 2,4-Diamino-6-hydroxylaminotoluene (R08034, EC 1.2.7.1). Catalysed by pyruvate ferredoxin oxidoreductase alpha subunit: porA; pyruvate ferredoxin oxidoreductase beta subunit: porB_1, porB_2, vorB; pyruvate ferredoxin oxidoreductase delta subunit: porD, vorD_2; pyruvate ferredoxin oxidoreductase gamma subunit: porC; 2-oxoisovalerate/pyruvate ferredoxin oxidoreductase gamma subunit: porG_2; anaerobic carbon-monoxide dehydrogenase iron sulfur subunit: hmeA.
* Links (R)-(+)-Citronellal and Citronellate. (R)-(+)-Citronellal + NAD+ + H2O <=> Citronellate + NADH + H+ (R08087, EC 1.2.1.-). Catalysed by citronellol/citronellal dehydrogenase: DSAG12_00833.
* Links (S)-(-)-Citronellal and Citronellate. (S)-(-)-Citronellal + NAD+ + H2O <=> Citronellate + NADH + H+ (R08096, EC 1.2.1.-). Catalysed by citronellol/citronellal dehydrogenase: DSAG12_00833.
* Links beta-Citronellol and (R)-(+)-Citronellal. beta-Citronellol + NAD+ <=> (R)-(+)-Citronellal + NADH + H+ (R10125, EC 1.1.1.-). Catalysed by citronellol/citronellal dehydrogenase: DSAG12_00833.
* Links (-)-Citronellol and (S)-(-)-Citronellal. (-)-Citronellol + NAD+ <=> (S)-(-)-Citronellal + NADH + H+ (R10126, EC 1.1.1.-). Catalysed by citronellol/citronellal dehydrogenase: DSAG12_00833.
* 3,24-Dioxocholest-4-en-26-oyl-CoA <=> 3-Oxochol-4-en-24-oyl-CoA. 3,24-Dioxocholest-4-en-26-oyl-CoA + CoA <=> 3-Oxochol-4-en-24-oyl-CoA + Propanoyl-CoA (R13467, EC 2.3.1.16). Catalysed by acetyl-CoA acyltransferase: DSAG12_02337.
* 3,22-Dioxochol-4-en-24-oyl-CoA <=> 3-Oxopregnene-20-carboxyl-CoA. 3,22-Dioxochol-4-en-24-oyl-CoA + CoA <=> 3-Oxopregnene-20-carboxyl-CoA + Acetyl-CoA (R13471, EC 2.3.1.16). Catalysed by acetyl-CoA acyltransferase: DSAG12_02337.
* 3-[(3aS,4S,5R,7aS)-5-Hydroxy-7a-methyl-1-oxooctahydro-1H-inden-4-yl]-3-oxopropanoyl-CoA <=> (3aS,4S,5R,7aS)-5-Hydroxy-7a-methyl-1-oxooctahydro-1H-indene-4-carboxyl-CoA + Acetyl-CoA. 3-[(3aS,4S,5R,7aS)-5-Hydroxy-7a-methyl-1-oxooctahydro-1H-inden-4-yl]-3-oxopropanoyl-CoA + CoA <=> (3aS,4S,5R,7aS)-5-Hydroxy-7a-methyl-1-oxooctahydro-1H-indene-4-carboxyl-CoA + Acetyl-CoA (R13479, EC 2.3.1.16). Catalysed by acetyl-CoA acyltransferase: DSAG12_02337.
* 9-Carboxy-6-methyl-3,7-dioxononanoyl-CoA <=> 7-Carboxy-4-methyl-5-oxoheptanoyl-CoA. 9-Carboxy-6-methyl-3,7-dioxononanoyl-CoA + CoA <=> 7-Carboxy-4-methyl-5-oxoheptanoyl-CoA + Acetyl-CoA (R13483, EC 2.3.1.16). Catalysed by acetyl-CoA acyltransferase: DSAG12_02337.

## Related pathways
* Glycolysis / Gluconeogenesis; Citrate cycle (TCA cycle); Pentose phosphate pathway; Fructose and mannose metabolism; Ascorbate and aldarate metabolism; Purine metabolism; Glycine, serine and threonine metabolism; Lysine biosynthesis; Lysine degradation; Tyrosine metabolism; Phenylalanine metabolism; Benzoate degradation; Phosphonate and phosphinate metabolism; Inositol phosphate metabolism; Pyruvate metabolism; Chloroalkane and chloroalkene degradation; Naphthalene degradation; Glyoxylate and dicarboxylate metabolism; Nitrotoluene degradation; Methane metabolism; Carbon fixation by Calvin cycle; Other carbon fixation pathways; Nicotinate and nicotinamide metabolism; Pinene, camphor and geraniol degradation; Nitrogen metabolism; Sulfur metabolism
